Unassigned in Cutibacterium acnes HL072PA1
Subsystem of AGORA2 Cutibacterium acnes HL072PA1, a genome-scale metabolic model of Cutibacterium acnes HL072PA1, version 2.01. It holds 5 reactions and 24 genes.

1. Propanoate:CoA ligase (AMP-forming) irreversible (r0318i)
   ATP + proton + Propionate -> Propinol adenylate + Diphosphate  (cytosol)
   Genes: HMPREF9572_RS05410 or HMPREF9572_RS12555 or HMPREF9572_RS05405

2. Propinol Adenylate:Coa Ligase (AMP-Forming) Ec:6.2.1.17 Ec:6.2.1.1 (r0220)
   Propinol adenylate + Coenzyme A <-> AMP + proton + Propanoyl-CoA  (cytosol)
   Genes: HMPREF9572_RS05410 or HMPREF9572_RS12555 or HMPREF9572_RS05405

3. ATP:(R)-Glycerate 3-Phosphotransferase Ec:2.7.1.31 (r0339)
   ATP + D-glycerate -> 3-Phospho-D-glycerate + ADP + proton  (cytosol)
   Genes: (HMPREF9572_RS05300 or HMPREF9572_RS01465 or HMPREF9572_RS02910 or HMPREF9572_RS03330 or HMPREF9572_RS12230 or HMPREF9572_RS05600 or HMPREF9572_RS03805 or HMPREF9572_RS05590 or HMPREF9572_RS02450 or HMPREF9572_RS05645 or WP_073842130.1 or HMPREF9572_RS12765 or HMPREF9572_RS12635 or HMPREF9572_RS13170 or HMPREF9572_RS13045 or HMPREF9572_RS12695 or HMPREF9572_RS11315 or HMPREF9572_RS04475) or (HMPREF9572_RS03850 or WP_002524933.1)

4. Isocitrate:NADP+ Oxidoreductase (Decarboxylating) Ec:1.1.1.42 (r0422)
   Isocitrate + Nicotinamide adenine dinucleotide phosphate <-> oxalatosuccinate(3-) + proton + Nicotinamide adenine dinucleotide phosphate - reduced  (cytosol)
   Genes: HMPREF9572_RS10525

5. Oxalosuccinate:NADP+ Oxidoreductase (Decarboxylating) Ec:1.1.1.42 (r0082)
   oxalatosuccinate(3-) + proton -> 2-Oxoglutarate + Carbon dioxide  (cytosol)
   Genes: HMPREF9572_RS10525

Genes: HMPREF9572_RS10525, HMPREF9572_RS05410, HMPREF9572_RS12555, HMPREF9572_RS05405, HMPREF9572_RS05300, HMPREF9572_RS01465, HMPREF9572_RS02910, HMPREF9572_RS03330, HMPREF9572_RS12230, HMPREF9572_RS05600, HMPREF9572_RS03805, HMPREF9572_RS05590, HMPREF9572_RS02450, HMPREF9572_RS05645, WP_073842130.1, HMPREF9572_RS12765, HMPREF9572_RS12635, HMPREF9572_RS13170, HMPREF9572_RS13045, HMPREF9572_RS12695, HMPREF9572_RS11315, HMPREF9572_RS04475, HMPREF9572_RS03850, WP_002524933.1